813.94 (emmamglass/PATHGENN): Purine metabolism
Organism: Chlamydia trachomatis
49 reactions and 26 genes.
The model file names no subsystems; reactions are grouped by the subsystem or pathway that their identifiers have in BiGG, VMH, KEGG or MetaCyc, so a group may be only a fragment of its pathway.
Gene identifiers with a prefix, such as wch:wcw_1373, appear to be sequence matches in KEGG and can belong to other species.

- XppppX + H2O -> XMP + XTP + H+ in the cytosol. P1,P4-Bis(5'-nucleosyl)-tetraphosphate nucleotidohydrolase (EC 3.6.1.17), encoded by wch:wcw_1373.
- H2O + XMP -> Xanthosine + Phosphate in the cytosol. Xanthosine 5'-Phosphate Phosphohydrolase (EC 3.1.3.5), encoded by ibu:IB211_02952c or ctrd:SOTOND1_00226.
- H2O + NAD + IMP <-> NADH + H+ + XMP in the cytosol. IMP dehydrogenase (EC 1.1.1.205), encoded by tth:TT_C0064.
- XTP + H2O -> PPi + 2 H+ + XMP in the cytosol. XTP pyrophosphohydrolase (EC 3.6.1.-, 3.6.1.19, 3.6.1.66), encoded by ctr:CT_606.
- GppppG + H2O -> GTP + GMP + H+ in the cytosol. Bis(5'-Nucleosyl)-Tetraphosphatase (Asymmetrical) (EC 3.6.1.17), encoded by wch:wcw_1373.
- H2O + GMP <-> Phosphate + Guanosine in the cytosol. 5'-AMP nucleotidase (EC 3.1.3.5), encoded by ibu:IB211_02952c or ctrd:SOTOND1_00226.
- ATP + H+ + GMP <-> ADP + GDP in the cytosol. Guanylate Kinase (EC 2.7.4.8), encoded by ctrd:SOTOND1_00032.
- H2O + ATP -> ADP + Phosphate + H+ in the cytosol. 3.6.4.9-RXN (EC 3.6.1.15, 3.6.1.3, 3.6.1.5), encoded by pca:Pcar_1432 or sca:SCA_1585.
- H2O + GTP -> PPi + 2 H+ + GMP in the cytosol. GTP diphosphohydrolase (diphosphate-forming) (EC 3.6.1.19, 3.6.1.8), encoded by pca:Pcar_1432 or ctr:CT_606.
- H2O + ATP -> PPi + AMP + 2 H+ in the cytosol. ATP Pyrophosphatase (EC 3.6.1.8), encoded by pca:Pcar_1432.
- 2',3'-Cyclic GMP + H2O <-> Gp + H+ in the cytosol. 2',3'-Cyclic GMP 3'-nucleotidohydrolase (EC 3.1.4.16), encoded by ibu:IB211_02952c.
- H2O + Gp -> Guanosine + Phosphate in the cytosol. 3'-nucleotidase (GMP) (EC 3.1.3.6), encoded by ibu:IB211_02952c.
- 2',3'-Cyclic AMP + H2O <-> 3'-AMP + H+ in the cytosol. 2',3'-Cyclic AMP 3'-nucleotidohydrolase (EC 3.1.4.16), encoded by ibu:IB211_02952c.
- H2O + 3'-AMP -> Phosphate + Adenosine in the cytosol. 3'-Adenosine monophosphate phosphohydrolase (EC 3.1.3.6), encoded by ibu:IB211_02952c.
- H2O + AMP -> Adenosine + Phosphate in the cytosol. 5'-Nucleotidase (EC 3.1.3.5), encoded by ibu:IB211_02952c or ctrd:SOTOND1_00226.
- APS + PPi -> Sulfate + ATP in the cytosol. Sulfate Adenylyltransferase (EC 2.7.7.4), encoded by mes:Meso_0834 or ssam:E3D00_04020 or rpe:RPE_1761 or nmv:NITMOv2_0338.
- ATP + APS <-> 3-phosphoadenylylsulfate + ADP + H+ in the cytosol. Adenylylsulfate Kinase (EC 2.7.1.25), encoded by mes:Meso_0834 or ssam:E3D00_04020 or rpe:RPE_1761 or nmv:NITMOv2_0338.
- GDP + trdrd <-> dGDP + H2O + trdox in the cytosol. 2'-Deoxyguanosine 5'-diphosphate:oxidized-thioredoxin (EC 1.17.4.1), encoded by ctrd:SOTOND1_00887 or ctrd:SOTOND1_00886.
- Phosphoenolpyruvate + H+ + dGDP <-> Pyruvate + dGTP in the cytosol. dATP:pyruvate O2-phosphotransferase (EC 2.7.1.40), encoded by ctrd:SOTOND1_00350.
- GDP + Phosphoenolpyruvate + H+ <-> Pyruvate + GTP in the cytosol. GTP:pyruvate 2-O-phosphotransferase (EC 2.7.1.40), encoded by ctrd:SOTOND1_00350.
- Phosphoenolpyruvate + H+ + dADP <-> dATP + Pyruvate in the cytosol. dATP:pyruvate 2-O-phosphotransferase (EC 2.7.1.40), encoded by ctrd:SOTOND1_00350.
- ATP + dADP <-> ADP + dATP in the cytosol. Dadp Phosphotransferase (EC 2.7.4.6), encoded by ctrd:SOTOND1_00532.
- dGTP + H2O -> PPi + 2 H+ + dGMP in the cytosol. 2'-Deoxyguanosine 5'-triphosphate diphosphohydrolase (EC 3.6.1.-, 3.6.1.19), encoded by ctr:CT_606.
- dGMP + H2O -> Deoxyguanosine + Phosphate in the cytosol. 2'-Deoxyguanosine 5'-monophosphate phosphohydrolase (EC 3.1.3.5), encoded by ibu:IB211_02952c or ctrd:SOTOND1_00226.
- ATP + H+ + dGMP <-> ADP + dGDP in the cytosol. Dgmp Phosphotransferase (EC 2.7.4.12, 2.7.4.8), encoded by ctrd:SOTOND1_00032.
- ATP + dGDP <-> ADP + dGTP in the cytosol. Dgdp Phosphotransferase (EC 2.7.4.6), encoded by ctrd:SOTOND1_00532.
- ADP + trdrd <-> dADP + H2O + trdox in the cytosol. 2'-Deoxyadenosine 5'-diphosphate:oxidized-thioredoxin (EC 1.17.4.1), encoded by ctrd:SOTOND1_00887 or ctrd:SOTOND1_00886.
- ATP + H+ + dAMP <-> ADP + dADP in the cytosol. Atp:Damp Phosphotransferase (EC 2.7.4.11, 2.7.4.3), encoded by ctr:CT_128.
- ATP + APS -> Sulfate + H+ + AppppA in the cytosol. APS:ATP adenylyltransferase (EC 2.7.7.53), encoded by pfi:PFC_04760.
- H2O + AppppA <-> ATP + AMP + H+ in the cytosol. P1,P4-Bis(5'-Adenosyl)-Tetraphosphate Adenylohydrolase (EC 3.6.1.17, 3.6.1.61), encoded by wch:wcw_1373.
- ATP + ADP -> Phosphate + H+ + AppppA in the cytosol. ADP:ATP adenylyltransferase (EC 2.7.7.53), encoded by pfi:PFC_04760.
- ATP + AMP + H+ <-> 2 ADP in the cytosol. Adenylokinase (EC 2.7.4.3), encoded by ctr:CT_128.
- ATP -> PPi + H+ + cAMP in the cytosol. Adenylate Cyclase, Nucleus (EC 4.6.1.1), encoded by beba:BWI17_07395 or lep:Lepto7376_4199 or aba:Acid345_2395.
- cAMP + H2O -> AMP + H+ in the cytosol. Adenosine 3',5'-Phosphate 5'-Nucleotidohydrolase, Nucleus (EC 3.1.4.17, 3.1.4.53), encoded by sbz:A464_3214 or nkr:NKOR_07650.
- GTP -> cGMP + PPi + H+ in the cytosol. Guanylate Cyclase, Nucleus (EC 4.6.1.1, 4.6.1.2), encoded by beba:BWI17_07395 or lep:Lepto7376_4199 or aba:Acid345_2395.
- Guanosine 5'-triphosphate,3'-diphosphate + H2O -> Guanosine 3',5'-bis(diphosphate) + Phosphate + H+ in the cytosol. Guanosine-5'-Triphosphate,3'-Diphosphate Pyrophosphatase (EC 3.6.1.11, 3.6.1.40), encoded by tcm:HL41_06670.
- H2O + AMP <-> Adenine + alpha-D-Ribose 5-phosphate in the cytosol. Amp Phosphoribohydrolase (EC 3.2.2.4), encoded by ctrd:SOTOND1_00805.
- PRPP + Adenine -> PPi + AMP + H+ in the cytosol. ADENPRIBOSYLTRAN-RXN (EC 2.4.2.7, 2.4.2.8), encoded by syf:Synpcc7942_2454.
- PRPP + Guanine -> PPi + H+ + GMP in the cytosol. Diphosphate 5-Phospho-Alpha-D-Ribosyltransferase (EC 2.4.2.22, 2.4.2.7, 2.4.2.8), encoded by syf:Synpcc7942_2454.
- 5-Amino-4-imidazolecarboxyamide + PRPP -> AICAR + PPi + H+ in the cytosol. 1-(5'-Phosphoribosyl)-5-Amino-4-Imidazolecarboxamide:Pyrophosphate Phosphoribosyltransferase (EC 2.4.2.7), encoded by syf:Synpcc7942_2454.
- ATP + IDP <-> ADP + ITP in the cytosol. ATP:IDP phosphotransferase (EC 2.7.4.6), encoded by ctrd:SOTOND1_00532.
- ITP + H2O -> IMP + PPi + 2 H+ in the cytosol. Inosine 5'-triphosphate pyrophosphohydrolase (EC 3.6.1.-, 3.6.1.19, 3.6.1.8), encoded by pca:Pcar_1432 or ctr:CT_606.
- H2O + IMP <-> Inosine + Phosphate in the cytosol. 5'-AMP nucleotidase (EC 3.1.3.5, 3.1.3.99), encoded by ibu:IB211_02952c or ctrd:SOTOND1_00226.
- ->. ATP:ADP phosphatransferase, encoded by ctrd:SOTOND1_00532. Closed in the default model.
- ATP + GDP <-> ADP + GTP in the cytosol. Gdp Phosphotransferase (EC 2.7.4.6), encoded by ctrd:SOTOND1_00532.
- dIDP + ATP <-> dITP + ADP in the cytosol. Atp:Didp Phosphotransferase (EC 2.7.4.6), encoded by ctrd:SOTOND1_00532.
- dITP + H2O -> dIMP + PPi + 2 H+ in the cytosol. 2'-Deoxyinosine-5'-triphosphate pyrophosphohydrolase (EC 3.6.1.-, 3.6.1.19), encoded by ctr:CT_606.
- dAMP + H2O -> Deoxyadenosine + Phosphate in the cytosol. 2'-Deoxyadenosine 5'-monophosphate phosphohydrolase (EC 3.1.3.5), encoded by ibu:IB211_02952c or ctrd:SOTOND1_00226.
- ATP + Deoxyadenosine <-> ADP + H+ + dAMP in the cytosol. ATP:deoxyadenosine 5'-phosphotransferase (EC 2.7.1.76), no gene assigned.